Model Exported from COBRA Toolbox (emilpaulitz/PCM): MetaCyc:L-valine biosynthesis
Organism: Arabidopsis thaliana
5 reactions and 5 genes.

reaction | equation | compartment | EC | gene rule | PMID
R01214: L-Valine:2-oxoglutarate aminotransferase | alpha-Ketoglutarate, 2-Oxoglutarate + L-Valine ⇌ Glutamate + 3-Methyl-2-oxobutanoate | chloroplast | 2.6.1.42 | Lj2g3v1983990.1 | -
R04441: (R)-2,3-Dihydroxy-3-methylbutanoate hydro-lyase | (R)-2,3-dihydroxy-3-methylbutanoate ⇌ H2O, water + 3-Methyl-2-oxobutanoate | chloroplast | 4.2.1.9 | Lj6g3v1880240.1 | -
R00006: pyruvate:pyruvate acetaldehydetransferase (decarboxylating); | 2 Pyruvate + H+, proton → CO2, carbon dioxide + 2-Acetolactate | chloroplast | 2.2.1.6 | Lj1g3v1513620.1 or Lj6g3v2043240.1 | -
R03051: 2,3-Dihydroxy-3-methylbutanoate:NADP+ oxidoreductase (isomerizing) | NADPH + H+, proton + 2-Acetolactate ⇌ NADP+ + (R)-2,3-dihydroxy-3-methylbutanoate | chloroplast | 1.1.1.86 | Lj0g3v0306839.1 | -
R04439: (R)-2,3-dihydroxy-3-methylbutanoate:NADP+ oxidoreductase (isomerizing) | NADP+ + (R)-2,3-dihydroxy-3-methylbutanoate ⇌ NADPH + H+, proton + 2-Acetolactate | chloroplast | 1.1.1.86 | Lj0g3v0306839.1 | -